Pathway: Biosynthesis of secondary metabolites - Serratia plymuthica S13 (part 2 of 3)
KEGG pathway sry01110
Organism: Serratia plymuthica S13 (Prokaryotes > Bacteria > Enterobacteria > Serratia)
Derived from the reference map by orthology, which does not show that the pathway is active here.

## Pyrrolnitrin biosynthesis, tryptophan => pyrrolnitrin (module M00790, complete in this genome)
(2) 7-Chloro-L-tryptophan <=> Monodechloroaminopyrrolnitrin. 7-Chloro-L-tryptophan + Oxygen <=> Monodechloroaminopyrrolnitrin + CO2 + 2 H2O (R11105). Catalysed by monodechloroaminopyrrolnitrin synthase: M621_21740.
(3) Monodechloroaminopyrrolnitrin <=> Aminopyrrolnitrin. Monodechloroaminopyrrolnitrin + FADH2 + Cl- + Oxygen + H+ <=> Aminopyrrolnitrin + FAD + 2 H2O (R11106, EC 1.14.19.-). Catalysed by tetracycline 7-halogenase / FADH2 O2-dependent halogenase: M621_21735.
(4) Aminopyrrolnitrin <=> Pyrrolnitrin. Aminopyrrolnitrin + 2 NADPH + 2 Oxygen + 2 H+ <=> Pyrrolnitrin + 2 NADP+ + 2 H2O (R11107, EC 1.14.13.-). Catalysed by aminopyrrolnitrin oxygenase: M621_21730.

## dTDP-L-Rha biosynthesis, Glc-1P => dTDP-L-Rha (module M00793, complete in this genome)
(1) D-Glucose 1-phosphate <=> dTDP-glucose. dTTP + D-Glucose 1-phosphate <=> Diphosphate + dTDP-glucose (R02328, EC 2.7.7.24). Catalysed by glucose-1-phosphate thymidylyltransferase: M621_00610, M621_08135.
(2) dTDP-glucose <=> dTDP-4-oxo-6-deoxy-D-glucose. dTDP-glucose <=> dTDP-4-oxo-6-deoxy-D-glucose + H2O (R06513, EC 4.2.1.46). Catalysed by dTDP-glucose 4,6-dehydratase: M621_00605, M621_08130.
(3) dTDP-4-oxo-6-deoxy-D-glucose <=> dTDP-4-dehydro-beta-L-rhamnose (R06514, EC 5.1.3.13). Catalysed by dTDP-4-dehydrorhamnose 3,5-epimerase: M621_08140.
(4) dTDP-4-dehydro-beta-L-rhamnose <=> dTDP-L-rhamnose. dTDP-L-rhamnose + NADP+ <=> dTDP-4-dehydro-beta-L-rhamnose + NADPH + H+ (R02777, EC 1.1.1.133). Catalysed by dTDP-4-dehydrorhamnose reductase: M621_08145.

## Aerobactin biosynthesis, lysine => aerobactin (module M00918, complete in this genome)
(1) L-Lysine <=> N6-Hydroxy-L-lysine. L-Lysine + Oxygen + NADPH + H+ <=> N6-Hydroxy-L-lysine + NADP+ + H2O (R00448, EC 1.14.13.59). Catalysed by lysine N6-hydroxylase: M621_04275, M621_12890, M621_25650.
(2) N6-Hydroxy-L-lysine <=> N6-Acetyl-N6-hydroxy-L-lysine. Acetyl-CoA + N6-Hydroxy-L-lysine <=> CoA + N6-Acetyl-N6-hydroxy-L-lysine (R03168, EC 2.3.1.102). Catalysed by acetyl CoA:N6-hydroxylysine acetyl transferase: M621_04285.
(3) N6-Acetyl-N6-hydroxy-L-lysine + Citrate <=> N2-Citryl-N6-acetyl-N6-hydroxy-L-lysine. Citrate + N6-Acetyl-N6-hydroxy-L-lysine + ATP <=> N2-Citryl-N6-acetyl-N6-hydroxy-L-lysine + AMP + Diphosphate (R10090, EC 6.3.2.38). Catalysed by N2-citryl-N6-acetyl-N6-hydroxylysine synthase: M621_04290.
(4) N2-Citryl-N6-acetyl-N6-hydroxy-L-lysine <=> Aerobactin. N2-Citryl-N6-acetyl-N6-hydroxy-L-lysine + N6-Acetyl-N6-hydroxy-L-lysine + ATP <=> Aerobactin + AMP + Diphosphate (R10091, EC 6.3.2.39). Catalysed by aerobactin synthase: M621_04280.

## Phenylalanine biosynthesis, chorismate => phenylpyruvate => phenylalanine (module M00024, complete in this genome)
(1) Chorismate <=> Prephenate (R01715, EC 5.4.99.5). Catalysed by chorismate mutase: M621_10405; chorismate mutase / prephenate dehydratase: pheA (M621_04060); chorismate mutase / prephenate dehydrogenase: tyrA (M621_04055).
(2) Prephenate <=> Phenylpyruvate. Prephenate <=> Phenylpyruvate + H2O + CO2 (R01373, EC 4.2.1.51, 4.2.1.91). Catalysed by cyclohexadienyl dehydratase: M621_23240; chorismate mutase / prephenate dehydratase: pheA.
(3) Phenylpyruvate <=> L-Phenylalanine. L-Phenylalanine + 2-Oxoglutarate <=> Phenylpyruvate + L-Glutamate (R00694, EC 2.6.1.1, 2.6.1.57, 2.6.1.9). Catalysed by aspartate aminotransferase: M621_08850; histidinol-phosphate aminotransferase: M621_08275, M621_10460; aromatic-amino-acid transaminase: M621_15795, M621_23220.

## Cysteine biosynthesis, serine => cysteine (module M00021, complete in this genome)
(1) L-Serine <=> O-Acetyl-L-serine. L-Serine + Acetyl-CoA <=> O-Acetyl-L-serine + CoA (R00586, EC 2.3.1.30). Catalysed by serine O-acetyltransferase: M621_12800, cysE (M621_25075).
(2) O-Acetyl-L-serine + Hydrogen sulfide <=> L-Cysteine. O-Acetyl-L-serine + Hydrogen sulfide <=> L-Cysteine + Acetate (R00897, EC 2.5.1.47). Catalysed by cysteine synthase: M621_18300.

## C10-C20 isoprenoid biosynthesis, bacteria (module M00364, complete in this genome)
(1) Dimethylallyl diphosphate + Isopentenyl diphosphate <=> Geranyl diphosphate. Dimethylallyl diphosphate + Isopentenyl diphosphate <=> Diphosphate + Geranyl diphosphate (R01658, EC 2.5.1.1). Catalysed by farnesyl diphosphate synthase: M621_05025.
(2) Geranyl diphosphate + Isopentenyl diphosphate <=> trans,trans-Farnesyl diphosphate. Geranyl diphosphate + Isopentenyl diphosphate <=> Diphosphate + trans,trans-Farnesyl diphosphate (R02003, EC 2.5.1.10). Catalysed by farnesyl diphosphate synthase: M621_05025.
(3) trans,trans-Farnesyl diphosphate + Isopentenyl diphosphate <=> Geranylgeranyl diphosphate. Reaction R02061. No gene is listed for this step.

## Lysine biosynthesis, DAP aminotransferase pathway, aspartate => lysine (module M00527, partly present)
(1) L-Aspartate <=> 4-Phospho-L-aspartate. Reaction R00480 (M621_23395, thrA, metL), as in step 1 of module M00018.
(2) 4-Phospho-L-aspartate <=> L-Aspartate 4-semialdehyde. Reaction R02291 (M621_24220), as in step 2 of module M00018.
(3) L-Aspartate 4-semialdehyde <=> (2S,4S)-4-Hydroxy-2,3,4,5-tetrahydrodipicolinate. L-Aspartate 4-semialdehyde + Pyruvate <=> (2S,4S)-4-Hydroxy-2,3,4,5-tetrahydrodipicolinate + H2O (R10147, EC 4.3.3.7). Catalysed by 4-hydroxy-tetrahydrodipicolinate synthase: M621_11215, M621_18630, M621_24170.
(4) (2S,4S)-4-Hydroxy-2,3,4,5-tetrahydrodipicolinate <=> 2,3,4,5-Tetrahydrodipicolinate. 2,3,4,5-Tetrahydrodipicolinate + NAD+ + H2O <=> (2S,4S)-4-Hydroxy-2,3,4,5-tetrahydrodipicolinate + NADH + H+ (R04198, EC 1.17.1.8). Catalysed by 4-hydroxy-tetrahydrodipicolinate reductase: M621_03050. Alternatively: 2,3,4,5-Tetrahydrodipicolinate + NADP+ + H2O <=> (2S,4S)-4-Hydroxy-2,3,4,5-tetrahydrodipicolinate + NADPH + H+ (R04199, EC 1.17.1.8). Catalysed by 4-hydroxy-tetrahydrodipicolinate reductase: M621_03050.
(5) 2,3,4,5-Tetrahydrodipicolinate <=> LL-2,6-Diaminoheptanedioate. Reaction R07613. No gene is listed for this step.
(6) LL-2,6-Diaminoheptanedioate <=> meso-2,6-Diaminoheptanedioate (R02735, EC 5.1.1.7). Catalysed by diaminopimelate epimerase: dapF (M621_00710), M621_07130.
(7) meso-2,6-Diaminoheptanedioate <=> L-Lysine. meso-2,6-Diaminoheptanedioate <=> L-Lysine + CO2 (R00451, EC 4.1.1.20). Catalysed by diaminopimelate decarboxylase: M621_20415, M621_21705.

## Ornithine-ammonia cycle (module M00978, partly present)
(1) Ammonia <=> L-Glutamine. ATP + L-Glutamate + Ammonia <=> ADP + Orthophosphate + L-Glutamine (R00253, EC 6.3.1.2). Catalysed by glutamine synthetase: glnA (M621_25350).
(2) L-Glutamine <=> Carbamoyl phosphate. 2 ATP + L-Glutamine + HCO3- + H2O <=> 2 ADP + Orthophosphate + L-Glutamate + Carbamoyl phosphate (R00575, EC 6.3.5.5). Catalysed by carbamoyl-phosphate synthase large subunit: carB (M621_03060); carbamoyl-phosphate synthase small subunit: M621_03055.
(3) Carbamoyl phosphate <=> L-Citrulline. Carbamoyl phosphate + L-Ornithine <=> Orthophosphate + L-Citrulline (R01398, EC 2.1.3.3). Catalysed by ornithine carbamoyltransferase: M621_02190.
(4) L-Citrulline <=> N-(L-Arginino)succinate. ATP + L-Citrulline + L-Aspartate <=> AMP + Diphosphate + N-(L-Arginino)succinate (R01954, EC 6.3.4.5). Catalysed by argininosuccinate synthase: M621_24885.
(5) N-(L-Arginino)succinate <=> L-Arginine. N-(L-Arginino)succinate <=> Fumarate + L-Arginine (R01086, EC 4.3.2.1). Catalysed by argininosuccinate lyase: M621_24880.
(6) L-Arginine <=> CO2 + Ammonia. Reaction R13308. No gene is listed for this step.

## Trehalose biosynthesis, D-glucose-1P => trehalose (module M00565, partly present)
(1) D-Glucose 1-phosphate <=> ADP-glucose. ATP + D-Glucose 1-phosphate <=> Diphosphate + ADP-glucose (R00948, EC 2.7.7.27). Catalysed by glucose-1-phosphate adenylyltransferase: glgC (M621_24205).
(2) ADP-glucose <=> Amylose. ADP-glucose + Amylose <=> ADP + Amylose (R02421, EC 2.4.1.21). Catalysed by starch synthase: glgA (M621_24200).
(3) Amylose <=> Starch (R02110, EC 2.4.1.18). Catalysed by 1,4-alpha-glucan branching enzyme: M621_24215.
(4) Starch <=> Maltodextrin. Reaction R11261. No gene is listed for this step.
(5) Maltodextrin <=> 1-alpha-D-[(1->4)-alpha-D-Glucosyl](n-1)-alpha-D-glucopyranoside. Reaction R01824. No gene is listed for this step.
(6) 1-alpha-D-[(1->4)-alpha-D-Glucosyl](n-1)-alpha-D-glucopyranoside <=> alpha,alpha-Trehalose. Reaction R11256. No gene is listed for this step.

## Further reactions
* 3-Oxo-OPC8-CoA <=> OPC6-CoA. OPC6-CoA + Acetyl-CoA <=> CoA + 3-Oxo-OPC8-CoA (R07891, EC 2.3.1.16). Catalysed by acetyl-CoA acyltransferase: fadA (M621_01075), fadI (M621_17890).
* 3-Oxo-OPC6-CoA <=> OPC4-CoA. OPC4-CoA + Acetyl-CoA <=> CoA + 3-Oxo-OPC6-CoA (R07895, EC 2.3.1.16). Catalysed by acetyl-CoA acyltransferase: fadA, fadI.
* 3-Oxo-OPC4-CoA <=> (+)-7-Isojasmonic acid CoA. (+)-7-Isojasmonic acid CoA + Acetyl-CoA <=> CoA + 3-Oxo-OPC4-CoA (R07899, EC 2.3.1.16). Catalysed by acetyl-CoA acyltransferase: fadA, fadI.
* Acetyl-CoA <=> Acetoacetyl-CoA. 2 Acetyl-CoA <=> CoA + Acetoacetyl-CoA (R00238, EC 2.3.1.16). Catalysed by acetyl-CoA acyltransferase: fadA, fadI.
* trans-Anhydromevalonate 5-phosphate <=> Isopentenyl phosphate. trans-Anhydromevalonate 5-phosphate <=> Isopentenyl phosphate + CO2 (R12895, EC 4.1.1.126). Catalysed by flavin prenyltransferase: M621_17640.
* 2-Phosphoglycolate <=> Glycolate. 2-Phosphoglycolate + H2O <=> Glycolate + Orthophosphate (R01334, EC 3.1.3.18). Catalysed by phosphoglycolate phosphatase: M621_23975.
* Hydrogen peroxide <=> Oxygen. 2 Hydrogen peroxide <=> Oxygen + 2 H2O (R00009, EC 1.11.1.6). Catalysed by catalase: M621_17390.
* Glycine <=> L-Serine. 5,10-Methylenetetrahydrofolate + Glycine + H2O <=> Tetrahydrofolate + L-Serine (R00945, EC 2.1.2.1). Catalysed by glycine hydroxymethyltransferase: M621_19305.
* Hydroxypyruvate <=> D-Glycerate. D-Glycerate + NAD+ <=> Hydroxypyruvate + NADH + H+ (R01388, EC 1.1.1.81). Catalysed by glyoxylate/hydroxypyruvate/2-ketogluconate reductase: M621_00075; glyoxylate/hydroxypyruvate reductase: M621_09740.
* Hydroxypyruvate <=> D-Glycerate. D-Glycerate + NADP+ <=> Hydroxypyruvate + NADPH + H+ (R01392, EC 1.1.1.79, 1.1.1.81). Catalysed by glyoxylate/hydroxypyruvate/2-ketogluconate reductase: M621_00075; glyoxylate/hydroxypyruvate reductase: M621_09740.
* Glycine <=> Ammonia. Glycine + Tetrahydrofolate + NAD+ <=> 5,10-Methylenetetrahydrofolate + Ammonia + CO2 + NADH + H+ (R01221, EC 1.4.1.27). Catalysed by glycine cleavage system P protein (glycine dehydrogenase): M621_20780; dihydrolipoyl dehydrogenase: M621_16795, M621_21255, M621_24875; glycine cleavage system T protein (aminomethyltransferase): gcvT (M621_20790); glycine cleavage system H protein: M621_20785.
* D-Fructose 6-phosphate <=> D-Mannose 6-phosphate. D-Mannose 6-phosphate <=> D-Fructose 6-phosphate (R00772, EC 5.3.1.8). Catalysed by mannose-6-phosphate isomerase: M621_11520.
* D-Mannose 6-phosphate <=> D-Mannose 1-phosphate (R01818, EC 5.4.2.8). Catalysed by phosphomannomutase: M621_08170.
* D-Mannose 1-phosphate <=> GDP-mannose. GTP + D-Mannose 1-phosphate <=> Diphosphate + GDP-mannose (R00885, EC 2.7.7.13). Catalysed by mannose-1-phosphate guanylyltransferase: cpsB (M621_08165).
* Tetracycline <=> Chlortetracycline. Tetracycline + FADH2 + Cl- + Oxygen + H+ <=> Chlortetracycline + FAD + 2 H2O (R11478, EC 1.14.19.49). Catalysed by tetracycline 7-halogenase / FADH2 O2-dependent halogenase: M621_21735.
* Glycine <=> 5-Aminolevulinate. Succinyl-CoA + Glycine <=> 5-Aminolevulinate + CoA + CO2 (R00830, EC 2.3.1.37). Catalysed by 5-aminolevulinate synthase: M621_09175.
* Anthraniloyl-CoA <=> 2-Methylquinolin-4-ol. Anthraniloyl-CoA + 2 Malonyl-CoA <=> 2-Methylquinolin-4-ol + 3 CO2 + 3 CoA (R12049, EC 2.3.1.-). Catalysed by acyl carrier protein: M621_04130, M621_04135, acpP (M621_09590), M621_20520.
* Indoleglycerol phosphate <=> Indole. Indoleglycerol phosphate <=> Indole + D-Glyceraldehyde 3-phosphate (R02340, EC 4.2.1.20). Catalysed by tryptophan synthase alpha chain: M621_13750; tryptophan synthase beta chain: M621_13745.
* L-Methionine <=> S-Adenosyl-L-methionine. Orthophosphate + Diphosphate + S-Adenosyl-L-methionine <=> ATP + L-Methionine + H2O (R00177, EC 2.5.1.6). Catalysed by S-adenosylmethionine synthetase: M621_21100.
* 3-Phosphonopyruvate <=> Phosphonoacetaldehyde. 3-Phosphonopyruvate <=> Phosphonoacetaldehyde + CO2 (R04053, EC 4.1.1.82). Catalysed by phosphonopyruvate decarboxylase: M621_16410.
* Serotonin <=> N-Acetylserotonin. Acetyl-CoA + Serotonin <=> CoA + N-Acetylserotonin (R02911, EC 2.3.1.87). Catalysed by aralkylamine N-acetyltransferase: M621_18550.
* Prephenate <=> L-Arogenate. Oxaloacetate + L-Arogenate <=> L-Aspartate + Prephenate (R01731, EC 2.6.1.57). Catalysed by aromatic-amino-acid transaminase: M621_15795, M621_23220.
* L-Arogenate <=> L-Phenylalanine. L-Arogenate <=> L-Phenylalanine + H2O + CO2 (R00691, EC 4.2.1.51, 4.2.1.91). Catalysed by cyclohexadienyl dehydratase: M621_23240; chorismate mutase / prephenate dehydratase: pheA.
* 3-Dehydroshikimate <=> 3,4-Dihydroxybenzoate. 3-Dehydroshikimate <=> 3,4-Dihydroxybenzoate + H2O (R01627, EC 4.2.1.118). Catalysed by 3-dehydroshikimate dehydratase: M621_12880.
* L-Lysine <=> Cadaverine. L-Lysine <=> Cadaverine + CO2 (R00462, EC 4.1.1.18). Catalysed by lysine decarboxylase: M621_20085.
* L-Glutamate + L-Cysteine => gamma-L-Glutamyl-L-cysteine. ATP + L-Glutamate + L-Cysteine <=> ADP + Orthophosphate + gamma-L-Glutamyl-L-cysteine (R00894, EC 6.3.2.2). Catalysed by glutamate---cysteine ligase: M621_03880.
* trans,trans-Farnesyl diphosphate <=> di-trans,poly-cis-Undecaprenyl diphosphate. trans,trans-Farnesyl diphosphate + 8 Isopentenyl diphosphate <=> di-trans,poly-cis-Undecaprenyl diphosphate + 8 Diphosphate (R06447, EC 2.5.1.31). Catalysed by undecaprenyl diphosphate synthase: M621_20145.
* trans,trans-Farnesyl diphosphate <=> all-trans-Octaprenyl diphosphate. trans,trans-Farnesyl diphosphate + 5 Isopentenyl diphosphate <=> all-trans-Octaprenyl diphosphate + 5 Diphosphate (R09248, EC 2.5.1.90). Catalysed by octaprenyl-diphosphate synthase: M621_01765.
* Acyl-carrier protein + Malonyl-CoA <=> Malonyl-[acyl-carrier protein]. Malonyl-CoA + Acyl-carrier protein <=> CoA + Malonyl-[acyl-carrier protein] (R01626, EC 2.3.1.39). Catalysed by [acyl-carrier-protein] S-malonyltransferase: M621_09580.
* Acetyl-CoA <=> Malonyl-CoA. ATP + Acetyl-CoA + HCO3- <=> ADP + Orthophosphate + Malonyl-CoA (R00742, EC 6.4.1.2). Catalysed by acetyl-CoA carboxylase, biotin carboxylase subunit: M621_23030; acetyl-CoA carboxylase carboxyl transferase subunit alpha: M621_20090; acetyl-CoA carboxylase carboxyl transferase subunit beta: M621_17665; acetyl-CoA carboxylase biotin carboxyl carrier protein: M621_23025.
* Acetate <=> Acetyl-CoA. ATP + Acetate + CoA <=> AMP + Diphosphate + Acetyl-CoA (R00235, EC 6.2.1.1). Catalysed by acetyl-CoA synthetase: M621_01335.
* Propanoyl-CoA + Acetyl-CoA <=> 2-Methylacetoacetyl-CoA. Propanoyl-CoA + Acetyl-CoA <=> CoA + 2-Methylacetoacetyl-CoA (R00927, EC 2.3.1.16). Catalysed by acetyl-CoA acyltransferase: fadA, fadI.
* Acetaldehyde <=> Acetate. Acetaldehyde + NADP+ + H2O <=> Acetate + NADPH + H+ (R00711, EC 1.2.1.-). Catalysed by aldehyde dehydrogenase: M621_12325.
* Malonyl-CoA <=> Dodecanoyl-[acyl-carrier protein]. Malonyl-CoA + Acetyl-CoA <=> Dodecanoyl-[acyl-carrier protein] (R11671). Catalysed by 3-oxoacyl-[acyl-carrier protein] reductase: M621_00405, M621_02595, fabG (M621_04190), fabG (M621_09585), M621_16145, M621_19865, M621_21810, M621_23185; [acyl-carrier-protein] S-malonyltransferase: M621_09580.
* L-Aspartate <=> Oxaloacetate. L-Aspartate + 2-Oxoglutarate <=> Oxaloacetate + L-Glutamate (R00355, EC 2.6.1.1). Catalysed by aspartate aminotransferase: M621_08850.
* Oxaloacetate <=> Phosphoenolpyruvate. ATP + Oxaloacetate <=> ADP + Phosphoenolpyruvate + CO2 (R00341, EC 4.1.1.49). Catalysed by phosphoenolpyruvate carboxykinase (ATP): M621_10550, M621_24065.
* Phosphoenolpyruvate + Glycerone <=> Pyruvate + Glycerone phosphate (R01012, EC 2.7.1.121). Catalysed by phosphoenolpyruvate---glycerone phosphotransferase subunit DhaK: M621_22285.
* Pyruvate <=> Phosphoenolpyruvate. ATP + Pyruvate + H2O <=> AMP + Phosphoenolpyruvate + Orthophosphate (R00199, EC 2.7.9.2). Catalysed by pyruvate, water dikinase: M621_10955.
* Pyruvate <=> Phosphoenolpyruvate. ATP + Pyruvate <=> ADP + Phosphoenolpyruvate (R00200, EC 2.7.1.40). Catalysed by pyruvate kinase: M621_11020, M621_14245.
* Pyruvate <=> Acetyl-CoA. Pyruvate + CoA + NAD+ <=> Acetyl-CoA + CO2 + NADH + H+ (R00209, EC 1.2.1.104). Catalysed by pyruvate dehydrogenase E1 component: aceE (M621_12535), aceE (M621_21265); dihydrolipoyl dehydrogenase: M621_16795, M621_21255, M621_24875; pyruvate dehydrogenase E2 component (dihydrolipoyllysine-residue acetyltransferase): aceF (M621_12530), M621_16800, aceF (M621_21260).
* Pyruvate <=> Acetyl-CoA. 2 Reduced ferredoxin + Acetyl-CoA + CO2 + 2 H+ <=> 2 Oxidized ferredoxin + Pyruvate + CoA (R01196, EC 1.2.7.1). Catalysed by pyruvate-ferredoxin/flavodoxin oxidoreductase: M621_13420.
* 4-Coumarate <=> 4-Hydroxystyrene. 4-Coumarate <=> 4-Hydroxystyrene + CO2 (R02952, EC 4.1.1.102). Catalysed by flavin prenyltransferase: M621_17640.
* Sinapyl alcohol <=> Syringyl lignin (R03919, EC 1.11.1.21). Catalysed by catalase-peroxidase: M621_16825.
* L-Tyrosine <=> 3-(4-Hydroxyphenyl)pyruvate. L-Tyrosine + 2-Oxoglutarate <=> 3-(4-Hydroxyphenyl)pyruvate + L-Glutamate (R00734, EC 2.6.1.1, 2.6.1.57, 2.6.1.9). Catalysed by aspartate aminotransferase: M621_08850; histidinol-phosphate aminotransferase: M621_08275, M621_10460; aromatic-amino-acid transaminase: M621_15795, M621_23220.
* L-Tyrosine <=> Tyramine. L-Tyrosine <=> Tyramine + CO2 (R00736, EC 4.1.1.25). Catalysed by tyrosine decarboxylase / aspartate 1-decarboxylase: M621_21860.
* Coniferyl alcohol <=> Guaiacyl lignin (R02596, EC 1.11.1.21). Catalysed by catalase-peroxidase: M621_16825.
* 4-Coumaryl alcohol <=> p-Hydroxyphenyl lignin (R04007, EC 1.11.1.21). Catalysed by catalase-peroxidase: M621_16825.
* Dimethylallyl diphosphate <=> tRNA containing 6-isopentenyladenosine. Dimethylallyl diphosphate + tRNA adenine <=> Diphosphate + tRNA containing 6-isopentenyladenosine (R01122, EC 2.5.1.75). Catalysed by tRNA dimethylallyltransferase: miaA (M621_01550).
* Dimethylallyl diphosphate <=> 1-Hydroxy-2-methyl-2-butenyl 4-diphosphate. Dimethylallyl diphosphate + 2 Oxidized ferredoxin + H2O <=> 1-Hydroxy-2-methyl-2-butenyl 4-diphosphate + 2 Reduced ferredoxin + 2 H+ (R08210, EC 1.17.7.4). Catalysed by 4-hydroxy-3-methylbut-2-en-1-yl diphosphate reductase: ispH.
* Menaquinone <=> Menaquinol. Menaquinone + H+ + NADH <=> Menaquinol + NAD+ (R02964, EC 1.6.5.2). Catalysed by NAD(P)H dehydrogenase (quinone): M621_12620; NAD(P)H dehydrogenase (quinone): M621_05890, M621_09070; NAD(P)H dehydrogenase (quinone): M621_12575.
* Isochorismate <=> (2S,3S)-2,3-Dihydro-2,3-dihydroxybenzoate. Isochorismate + H2O <=> (2S,3S)-2,3-Dihydro-2,3-dihydroxybenzoate + Pyruvate (R03037, EC 3.3.2.1). Catalysed by bifunctional isochorismate lyase / aryl carrier protein: M621_18165.
* (2S,3S)-2,3-Dihydro-2,3-dihydroxybenzoate <=> 2,3-Dihydroxybenzoate. (2S,3S)-2,3-Dihydro-2,3-dihydroxybenzoate + NAD+ <=> 2,3-Dihydroxybenzoate + NADH + H+ (R01505, EC 1.3.1.28). Catalysed by 2,3-dihydro-2,3-dihydroxybenzoate dehydrogenase: M621_18160.
* 2,3-Dihydroxybenzoate <=> Enterochelin. 6 ATP + 3 2,3-Dihydroxybenzoate + 3 L-Serine <=> Enterochelin + 6 AMP + 6 Diphosphate (R07644, EC 6.3.2.14). Catalysed by bifunctional isochorismate lyase / aryl carrier protein: M621_18165; enterobactin synthetase component D / holo-[acyl-carrier protein] synthase: M621_16610, M621_21850; 2,3-dihydroxybenzoate---[aryl-carrier protein] ligase: entE (M621_18170); L-serine---[L-seryl-carrier protein] ligase: M621_04560, entF (M621_18205).
* Isochorismate <=> Salicylate. Isochorismate <=> Salicylate + Pyruvate (R06602, EC 4.2.99.21). Catalysed by isochorismate pyruvate lyase: M621_18555.
* Phylloquinol <=> Phylloquinone. Phylloquinone + NADH + H+ <=> Phylloquinol + NAD+ (R03816, EC 1.6.5.2). Catalysed by NAD(P)H dehydrogenase (quinone): M621_12620; NAD(P)H dehydrogenase (quinone): M621_05890, M621_09070; NAD(P)H dehydrogenase (quinone): M621_12575.
* (S)-2-Acetolactate <=> (R)-Acetoin. (S)-2-Acetolactate <=> (R)-Acetoin + CO2 (R02948, EC 4.1.1.5). Catalysed by acetolactate decarboxylase: M621_18235.
* Diacetyl <=> (S)-Acetoin. Diacetyl + NADH + H+ <=> (S)-Acetoin + NAD+ (R09078, EC 1.1.1.304). Catalysed by meso-butanediol dehydrogenase / (S,S)-butanediol dehydrogenase / diacetyl reductase: M621_16790; meso-butanediol dehydrogenase / (S,S)-butanediol dehydrogenase / diacetyl reductase: M621_02585, M621_10345.
* L-Valine <=> 3-Methyl-2-oxobutanoic acid. L-Valine + Pyruvate <=> 3-Methyl-2-oxobutanoic acid + L-Alanine (R01215, EC 2.6.1.66). Catalysed by valine--pyruvate aminotransferase: avtA (M621_00065); alanine-synthesizing transaminase: M621_17555.
* 2-Oxoglutarate <=> Succinyl-CoA. 2-Oxoglutarate + CoA + NAD+ <=> Succinyl-CoA + CO2 + NADH + H+ (R08549, EC 1.2.1.105). Catalysed by 2-oxoglutarate dehydrogenase E1 component: M621_06375; dihydrolipoyl dehydrogenase: M621_16795, M621_21255, M621_24875; 2-oxoglutarate dehydrogenase E2 component (dihydrolipoamide succinyltransferase): M621_06380.
* L-Glutamate <=> 2-Oxoglutarate. 2 L-Glutamate + NADP+ <=> L-Glutamine + 2-Oxoglutarate + NADPH + H+ (R00114, EC 1.4.1.13). Catalysed by glutamate synthase (NADPH) large chain: gltB (M621_22650); glutamate synthase (NADPH) small chain: M621_22655.
* L-Glutamate <=> L-Glutamyl 5-phosphate. ATP + L-Glutamate <=> ADP + L-Glutamyl 5-phosphate (R00239, EC 2.7.2.11). Catalysed by glutamate 5-kinase: M621_04515.
* L-Glutamate <=> N-Acetyl-L-glutamate. Acetyl-CoA + L-Glutamate <=> CoA + N-Acetyl-L-glutamate (R00259, EC 2.3.1.1). Catalysed by amino-acid N-acetyltransferase: M621_20300.
* N-Acetyl-L-glutamate <=> N-Acetyl-L-glutamate 5-phosphate. ATP + N-Acetyl-L-glutamate <=> ADP + N-Acetyl-L-glutamate 5-phosphate (R02649, EC 2.7.2.8). Catalysed by acetylglutamate kinase: M621_24890.
* L-Glutamate + L-Aspartate 4-semialdehyde <=> 2-Oxoglutarate + L-2,4-Diaminobutanoate (R06977, EC 2.6.1.76). Catalysed by diaminobutyrate-2-oxoglutarate transaminase: M621_12410.
* Links L-2,4-Diaminobutanoate and 1,3-Diaminopropane. L-2,4-Diaminobutanoate <=> 1,3-Diaminopropane + CO2 (R07650, EC 4.1.1.86). Catalysed by L-2,4-diaminobutyrate decarboxylase: M621_12405.
* Uroporphyrinogen I <=> Coproporphyrinogen I. Uroporphyrinogen I <=> Coproporphyrinogen I + 4 CO2 (R04972, EC 4.1.1.37). Catalysed by uroporphyrinogen decarboxylase: hemE.
* Heme <=> Heme O. Heme + H2O + trans,trans-Farnesyl diphosphate <=> Heme O + Diphosphate (R07411, EC 2.5.1.141). Catalysed by heme o synthase: M621_05060.
* 3-Phospho-D-glycerate <=> 3-Phospho-D-glyceroyl phosphate. ATP + 3-Phospho-D-glycerate <=> ADP + 3-Phospho-D-glyceroyl phosphate (R01512, EC 2.7.2.3). Catalysed by phosphoglycerate kinase: M621_20960.
* 3-Phospho-D-glycerate <=> 3-Phosphonooxypyruvate. 3-Phospho-D-glycerate + NAD+ <=> 3-Phosphonooxypyruvate + NADH + H+ (R01513, EC 1.1.1.95). Catalysed by D-3-phosphoglycerate dehydrogenase / 2-oxoglutarate reductase: M621_12960, M621_20850.
* L-Serine <=> Pyruvate. L-Serine <=> Pyruvate + Ammonia (R00220, EC 4.3.1.17, 4.3.1.19). Catalysed by L-serine dehydratase: M621_08355, M621_14460; threonine dehydratase: M621_00035, M621_08400, M621_24730.
* L-Serine <=> O-Phospho-L-serine. O-Phospho-L-serine + H2O <=> L-Serine + Orthophosphate (R00582, EC 3.1.3.3). Catalysed by phosphoserine phosphatase: serB (M621_02850).
* O-Phospho-L-serine <=> 3-Phosphonooxypyruvate. O-Phospho-L-serine + 2-Oxoglutarate <=> 3-Phosphonooxypyruvate + L-Glutamate (R04173, EC 2.6.1.52). Catalysed by phosphoserine aminotransferase: M621_08725.
* L-Serine <=> L-Cysteine. L-Serine + Hydrogen sulfide <=> L-Cysteine + H2O (R00891, EC 4.2.1.22). Catalysed by cystathionine beta-synthase: M621_08345.
* L-Serine <=> L-Cystathionine. L-Serine + L-Homocysteine <=> L-Cystathionine + H2O (R01290, EC 4.2.1.22). Catalysed by cystathionine beta-synthase: M621_08345.
* L-Cystathionine <=> L-Cysteine. L-Cystathionine + H2O <=> L-Cysteine + Ammonia + 2-Oxobutanoate (R01001, EC 4.4.1.1). Catalysed by cystathionine gamma-lyase: M621_08340.
* L-Cystathionine <=> L-Homocysteine. L-Cystathionine + H2O <=> L-Homocysteine + Ammonia + Pyruvate (R01286, EC 4.4.1.13). Catalysed by cysteine-S-conjugate beta-lyase: M621_22130; cysteine-S-conjugate beta-lyase: M621_11480, M621_14355, M621_16180.
* L-Homocysteine <=> L-Methionine. 5-Methyltetrahydrofolate + L-Homocysteine <=> Tetrahydrofolate + L-Methionine (R00946, EC 2.1.1.13). Catalysed by 5-methyltetrahydrofolate--homocysteine methyltransferase: metH (M621_23450).
* 2-(2'-Methylthio)ethylmalic acid <=> 3-(2'-Methylthio)ethylmalic acid (R08620, EC 4.2.1.170). Catalysed by 3-isopropylmalate/(R)-2-methylmalate dehydratase large subunit: M621_03205.
* 2-Oxo-5-methylthiopentanoic acid <=> Homomethionine. 2-Oxo-5-methylthiopentanoic acid + L-Amino acid <=> Homomethionine + 2-Oxo acid (R08622, EC 2.6.1.-). Catalysed by branched-chain amino acid aminotransferase: M621_24740.
* L-Homocysteine <=> L-Methionine. 5-Methyltetrahydropteroyltri-L-glutamate + L-Homocysteine <=> Tetrahydropteroyltri-L-glutamate + L-Methionine (R04405, EC 2.1.1.14). Catalysed by 5-methyltetrahydropteroyltriglutamate--homocysteine methyltransferase: M621_00990, M621_16290.
* L-Homocysteine <=> L-Methionine. S-Methyl-L-methionine + L-Homocysteine <=> 2 L-Methionine (R11063, EC 2.1.1.10). Catalysed by homocysteine S-methyltransferase: M621_18420.
* D-Glycerate <=> 2-Phospho-D-glycerate. D-Glycerate + ATP <=> 2-Phospho-D-glycerate + ADP (R08572, EC 2.7.1.165). Catalysed by glycerate 2-kinase: M621_03475, M621_05520.
* 2-Phospho-D-glycerate <=> Phosphoenolpyruvate. 2-Phospho-D-glycerate <=> Phosphoenolpyruvate + H2O (R00658, EC 4.2.1.11). Catalysed by enolase 1/2/3: eno (M621_03500).
* 2-Phospho-D-glycerate <=> 3-Phospho-D-glycerate (R01518, EC 5.4.2.11, 5.4.2.12). Catalysed by 2,3-bisphosphoglycerate-dependent phosphoglycerate mutase: gpmA (M621_06515); 2,3-bisphosphoglycerate-independent phosphoglycerate mutase: M621_25100; 2,3-bisphosphoglycerate-dependent phosphoglycerate mutase: M621_02910.
* Ammonia <=> Carbamoyl phosphate. ATP + Ammonia + HCO3- <=> ADP + Carbamoyl phosphate + H2O (R00150, EC 2.7.2.2). Catalysed by carbamate kinase: M621_05565.
* Ammonia <=> L-Glutamine. L-Glutamine + H2O <=> L-Glutamate + Ammonia (R00256, EC 3.5.1.2, 6.3.5.5). Catalysed by glutaminase: M621_21405; carbamoyl-phosphate synthase large subunit: carB; carbamoyl-phosphate synthase small subunit: M621_03055.
* L-Proline <=> (S)-1-Pyrroline-5-carboxylate. L-Proline + NAD+ <=> (S)-1-Pyrroline-5-carboxylate + NADH + H+ (R01248, EC 1.5.1.2). Catalysed by pyrroline-5-carboxylate reductase: M621_21365.
* L-Proline <=> (S)-1-Pyrroline-5-carboxylate. L-Proline + NADP+ <=> (S)-1-Pyrroline-5-carboxylate + NADPH + H+ (R01251, EC 1.5.1.2). Catalysed by pyrroline-5-carboxylate reductase: M621_21365.
* L-Proline <=> (S)-1-Pyrroline-5-carboxylate. L-Proline + Quinone <=> (S)-1-Pyrroline-5-carboxylate + Hydroquinone (R01253, EC 1.5.5.2). Catalysed by RHH-type transcriptional regulator, proline utilization regulon repressor / proline dehydrogenase / delta 1-pyrroline-5-carboxylate dehydrogenase: putA (M621_15005).
* ATP + Glycerol <=> ADP + sn-Glycerol 3-phosphate (R00847, EC 2.7.1.30). Catalysed by glycerol kinase: glpK (M621_24990).
* Links Glycerol and Glycerone. Glycerol + NAD+ <=> Glycerone + NADH + H+ (R01034, EC 1.1.1.6). Catalysed by glycerol dehydrogenase: gldA (M621_22290).
* Phosphatidate <=> CDP-diacylglycerol. CDP-diacylglycerol + H2O <=> CMP + Phosphatidate (R01797, EC 3.6.1.26). Catalysed by CDP-diacylglycerol pyrophosphatase: M621_18010, M621_24690.
* CDP-diacylglycerol <=> Phosphatidylserine. CDP-diacylglycerol + L-Serine <=> CMP + Phosphatidylserine (R01800, EC 2.7.8.8). Catalysed by CDP-diacylglycerol---serine O-phosphatidyltransferase: pssA (M621_19970); CDP-diacylglycerol---serine O-phosphatidyltransferase: M621_16455.
* Phosphatidylserine <=> Phosphatidylethanolamine. Phosphatidylserine <=> Phosphatidylethanolamine + CO2 (R02055, EC 4.1.1.65). Catalysed by phosphatidylserine decarboxylase: psd (M621_01495).
* Phosphatidate <=> CDP-diacylglycerol. CTP + Phosphatidate <=> Diphosphate + CDP-diacylglycerol (R01799, EC 2.7.7.41). Catalysed by phosphatidate cytidylyltransferase: cdsA (M621_20140).
* Phosphatidate <=> 1-Acyl-sn-glycerol 3-phosphate. Phosphatidate + CoA <=> 1-Acyl-sn-glycerol 3-phosphate + Acyl-CoA (R02241, EC 2.3.1.51). Catalysed by 1-acyl-sn-glycerol-3-phosphate acyltransferase: M621_22215.
* Phosphatidylcholine <=> 1,2-Diacyl-sn-glycerol. Phosphatidylcholine + H2O <=> 1,2-Diacyl-sn-glycerol + Choline phosphate (R01312, EC 3.1.4.3). Catalysed by phospholipase C: M621_22015.
* 1,2-Diacyl-sn-glycerol <=> Phosphatidate. ATP + 1,2-Diacyl-sn-glycerol <=> ADP + Phosphatidate (R02240, EC 2.7.1.107). Catalysed by diacylglycerol kinase (ATP): M621_23305.
* Phosphatidylcholine <=> (9Z,12Z,15Z)-Octadecatrienoic acid. Phosphatidylcholine + H2O <=> 1-Acyl-sn-glycero-3-phosphocholine + (9Z,12Z,15Z)-Octadecatrienoic acid (R07859, EC 3.1.1.4). Catalysed by phospholipase A1/A2: M621_00765.
* Phosphatidylcholine <=> (9Z,12Z,15Z)-Octadecatrienoic acid. Phosphatidylcholine + H2O <=> 2-Acyl-sn-glycero-3-phosphocholine + (9Z,12Z,15Z)-Octadecatrienoic acid (R07860, EC 3.1.1.32). Catalysed by phospholipase A1/A2: M621_00765.
* Phosphatidylethanolamine <=> 1,2-Diacyl-sn-glycerol. Phosphatidylethanolamine + H2O <=> 1,2-Diacyl-sn-glycerol + Ethanolamine phosphate (R02052, EC 3.1.4.3). Catalysed by phospholipase C: M621_22015.
